KBase model GCF_000023205.1: Vitamin B6 metabolism
Organism: Micrococcus luteus NCTC 2665
4 reactions and 5 genes.
The model file names no subsystems; reactions are grouped by the subsystem or pathway that their identifiers have in BiGG, VMH, KEGG or MetaCyc, so a group may be only a fragment of its pathway.

1. D-erythrose 4-phosphate:NAD+ oxidoreductase, EC 1.2.1.72
   H2O + NAD + D-Erythrose4-phosphate -> NADH + 2 H+ + 4-Phosphoerythronate  (cytosol)
   Genes: MLUT_RS17190

2. O-Phospho-4-hydroxy-L-threonine phospho-lyase (adding water), EC 4.2.3.1
   H2O + 4-(Phosphonooxy)-threonine -> Phosphate + 4-Hydroxy-L-threonine  (cytosol)
   Genes: MLUT_RS15540

3. Pyridoxal 5-phosphate synthase
   L-Glutamine + Glyceraldehyde3-phosphate + D-Ribulose5-phosphate -> 3 H2O + Phosphate + Pyridoxal phosphate + L-Glutamate + H+  (cytosol)
   Genes: MLUT_RS21410 or MLUT_RS21415

4. O-Phospho-4-hydroxy-L-threonine:2-oxoglutarate aminotransferase, EC 2.6.1.52
   2-Oxoglutarate + 4-(Phosphonooxy)-threonine <-> L-Glutamate + 2-Oxo-3-hydroxy-4-phosphobutanoate  (cytosol)
   Genes: MLUT_RS13640